Glycerolipid biosynthesis in an organism or community that the file does not name
Subsystem of iWV1213 (ModelSEED/ModelSEEDDatabase), a genome-scale metabolic model of an organism or community that the file does not name. It holds 14 reactions and 21 genes.

reaction | equation | compartment | EC | gene rule | PMID
r715 | H2O + triglycerides -> diglycerides + 0.3544 palmitate + 0.3423 oleic acid + 0.1421 linoleate + 0.1201 octadecatrienoic acid + 0.041 stearate | extracellular | 3.1.1.3 | MC130354 or MC39585 | -
r717 | H2O + diglycerides -> 0.2938 palmitate + 0.3994 oleic acid + 0.1544 linoleate + 0.1295 octadecatrienoic acid + 0.0229 stearate + 1-monoglycerides | extracellular | 3.1.1.3 | MC130354 or MC39585 | -
r722 | ATP + glycerone -> ADP + glycerone phosphate | cytoplasm | 2.7.1.29 | MC138847 | -
r724 | ATP + glycerol -> ADP + sn-glycerol 3-phosphate | periplasm | 2.7.1.30 | MC151651 | -
r713 | H2O + 1-monoglycerides -> glycerol + 0.272 palmitate + 0.1534 oleic acid + 0.6673 linoleate + 0.0404 octadecatrienoic acid + 0.0304 stearate + 0.0051 hexadecenoate | cytoplasm | 3.1.1.23 | MC114322 | -
r723 | ATP + glycerol -> ADP + sn-glycerol 3-phosphate | cytoplasm | 2.7.1.30 | MC182094 or MC141862 or MC147295 | -
r718 | 0.2938 palmitoyl-CoA + 0.3994 oleoyl-CoA + 0.1544 linolenoyl-CoA + 0.1295 octadecatrienoyl-CoA + 0.0229 stearoyl-CoA + sn-glycerol 3-phosphate -> coenzyme A + 1,2-diacylglycerol 3-phosphate | cytoplasm | 2.3.1.15, 2.3.1.51 | MC108531 or MC148013 or MC156700 | -
r719 | H2O + 1,2-diacylglycerol 3-phosphate -> phosphate + diglycerides | cytoplasm | 3.1.3.4 | MC127936 or MC127946 | -
r716 | H2O + diglycerides -> 0.2938 palmitate + 0.3994 oleic acid + 0.1544 linoleate + 0.1295 octadecatrienoic acid + 0.0229 stearate + 1-monoglycerides | cytoplasm | 3.1.1.3 | MC39585 | -
r720 | 0.3544 palmitoyl-CoA + 0.3423 oleoyl-CoA + 0.1421 linolenoyl-CoA + 0.1201 octadecatrienoyl-CoA + 0.041 stearoyl-CoA + diglycerides -> coenzyme A + triglycerides | cytoplasm | 2.3.1.20 | MC154800 or MC144132 | -
r714 | H2O + triglycerides -> 0.3544 palmitate + 0.3423 oleic acid + 0.1421 linoleate + 0.1201 octadecatrienoic acid + 0.041 stearate + diglycerides | cytoplasm | 3.1.1.3 | MC39585 | -
r721 | diglycerides + phosphatidylcholines -> triglycerides + lysophosphatidylcholine | cytoplasm | 2.3.1.158 | MC136472 or MC145953 | -
r725 | ubiquinone + sn-glycerol 3-phosphate -> glycerone phosphate + ubiquinol | cytoplasm | 1.1.5.3 | MC145305 or MC144360 | -
r726 | NAD(+) + sn-glycerol 3-phosphate -> glycerone phosphate + NADH | cytoplasm | 1.1.1.8 | MC153523 or MC180309 | -

Genes: MC114322, MC39585, MC130354, MC108531, MC148013, MC156700, MC127936, MC127946, MC154800, MC144132, MC136472, MC145953, MC138847, MC182094, MC141862, MC147295, MC151651, MC145305, MC144360, MC153523, MC180309